# Cardiolipin Biosynthesis CL(12:0/16:1(11Z)/18:0/18:1(11Z)) (PW007329)

Organism: Saccharomyces cerevisiae S288C
Source: YMDB

## Proteins
Probable 1-acyl-sn-glycerol-3-phosphate acyltransferase (SLC1, YDL052C, P33333); Glycerol-3-phosphate O-acyltransferase 1 (GPT1, YBL011W, P32784); Glycerol-3-phosphate O-acyltransferase 2 (GPT2, YKR067W, P36148); Lysophospholipid acyltransferase (ALE1, YOR175C, Q08548); CDP-diacylglycerol--glycerol-3-phosphate 3-phosphatidyltransferase (PGS1, YCL004W, P25578); Phosphatidate cytidylyltransferase (CDS1, YBR029C, P38221); Cardiolipin synthase (CRD1, YDL142C, Q07560); Lipase 5 (TGL5, YOR081C, Q12043); Lipase 4 (TGL4, YKR089C, P36165); Phosphatidylglycerophosphatase GEP4, mitochondrial (GEP4, YHR100C, P38812); Taz1p (N1NWI7); Cld1p (N1P9W4); Mitochondrial distribution and morphology protein 35 (MDM35, YKL053C-A, O60200); Mitochondrial distribution and morphology protein 10 (MDM10, YAL010C, P18409); Maintenance of mitochondrial morphology protein 1 (MMM1, YLL006W, P41800); Mitochondrial distribution and morphology protein 34 (MDM34, YGL219C, P53083); Phosphatidate cytidylyltransferase, mitochondrial (TAM41, YGR046W, P53230); Protein UPS1, mitochondrial (UPS1, YLR193C, Q05776); Lysophosphatidic acid:oleoyl-CoA acyltransferase 1 (LOA1, YPR139C, Q06508); Mitochondrial distribution and morphology protein 12 (MDM12, YOL009C, Q92328)

## Metabolites
Coenzyme A; Glycerol 3-phosphate; Pyrophosphate; LPA(16:0/0:0); Cytidine triphosphate; Palmityl-CoA; Dihydroxyacetone phosphate; Cytidine monophosphate; NADPH; NADP; hexadec-2-enoyl-CoA; palmitoyl-CoA; hydron; water; phosphate; PA(16:0/16:1(9Z)); CL(12:0/16:1(11Z)/18:0/18:1(11Z)); 1-MLCL(0:0/16:0/16:0/16:0); 2-MLCL(16:0/16:0/16:0/0:0); CDP-DG(12:0/16:1(11Z)); CDP-DG(18:0/18:1(11Z)); PA(12:0/16:1(11Z)); PGP(16:0/16:0); PG(16:0/16:0); Glycerone phosphate

## Reactions of these enzymes among the pathway's metabolites
1. PA(12:0/16:1(11Z)) + Hydrogen Ion + Cytidine triphosphate => Pyrophosphate + CDP-DG(12:0/16:1(11Z)); enzyme: Phosphatidate cytidylyltransferase (CDS1), Phosphatidate cytidylyltransferase, mitochondrial (TAM41)
2. CDP-DG(12:0/16:1(11Z)) + Glycerol 3-phosphate => PGP(16:0/16:0) + Hydrogen Ion + Cytidine monophosphate; enzyme: CDP-diacylglycerol--glycerol-3-phosphate 3-phosphatidyltransferase (PGS1)
3. PGP(16:0/16:0) + water => phosphate + PG(16:0/16:0); enzyme: Phosphatidylglycerophosphatase GEP4, mitochondrial (GEP4)
4. PG(16:0/16:0) + CDP-DG(18:0/18:1(11Z)) => Cytidine monophosphate + Hydrogen Ion + CL(12:0/16:1(11Z)/18:0/18:1(11Z)); enzyme: Cardiolipin synthase (CRD1)
5. CL(12:0/16:1(11Z)/18:0/18:1(11Z)) => 1-MLCL(0:0/16:0/16:0/16:0); enzyme: Cld1p (N1P9W4)
6. 2-MLCL(16:0/16:0/16:0/0:0) => CL(12:0/16:1(11Z)/18:0/18:1(11Z)); enzyme: Taz1p (N1NWI7)